One subsystem of Model Exported from COBRA Toolbox (emilpaulitz/PCM), a genome-scale metabolic model of an organism or community that the file does not name: 3 reactions and 3 genes.

- Adenosine 5-triphosphate + H+, proton + Selenate -> Diphosphate, Pyrophosphate + Adenylyl selenate in the chloroplast. ATP:selenate adenylyltransferase, encoded by ATAre_2_3G32020. Imported from aragem model, gpr from Uniprot
- Adenosine 5-triphosphate + H+, proton + Selenate -> Diphosphate, Pyrophosphate + Adenylyl selenate in the chloroplast. ATP:selenate adenylyltransferase, encoded by ATAre_2_4G21900. Imported from aragem model, gpr from Uniprot
- Adenosine 5-triphosphate + H+, proton + Selenate -> Diphosphate, Pyrophosphate + Adenylyl selenate in the chloroplast. ATP:selenate adenylyltransferase, encoded by ATAre_2_5G42580. Imported from aragem model, gpr from Uniprot

Subsystem: MetaCyc:selenate reduction